One subsystem of Geobacter_metallireducens_GS-15_SEED_model (yw595/SEED), a genome-scale metabolic model of Geobacter metallireducens: 3 reactions and 5 genes.

reaction | equation | compartment | EC | gene rule | PMID
Propanoyl-CoA:carbon-dioxide ligase (ADP-forming) | ATP + Propionyl-CoA + H2CO3 => ADP + Phosphate + H+ + D-methylmalonyl-CoA | cytosol | 6.4.1.3 | peg.2483 and peg.2484 | -
(R)-2-Methyl-3-oxopropanoyl-CoA 2-epimerase | L-methylmalonyl-CoA <=> D-methylmalonyl-CoA | cytosol | 5.1.99.1 | peg.2488 | -
(R)-2-Methyl-3-oxopropanoyl-CoA CoA-carbonylmutase | L-methylmalonyl-CoA <=> Succinyl-CoA | cytosol | 5.4.99.2 | (peg.2039) or (peg.2486) | -

Subsystem: Propionyl-CoA to Succinyl-CoA Module